AGORA2 Ruminococcaceae nov ERR2221397: Citric acid cycle
Organism: Ruminococcaceae nov ERR2221397
9 reactions and 9 genes.

1. aconitase (half-reaction A, Citrate hydro-lyase), EC 4.2.1.3
   Citrate <-> cis-Aconitate + H2O  (cytosol)
   Genes: ERR2221397.contigs.RAST.CDS.1631 and unknown gene
   MetaNetX MNXR443

2. aconitase (half-reaction B, Isocitrate hydro-lyase), EC 4.2.1.3
   cis-Aconitate + H2O <-> Isocitrate  (cytosol)
   Genes: unknown gene and ERR2221397.contigs.RAST.CDS.1631
   MetaNetX MNXR30609

3. fumarate reductase, EC 1.3.99.1
   Fumarate + Menaquinol 8 -> Menaquinone 8 + Succinate  (cytosol)
   MetaNetX MNXR26704

4. fumarate reductase, EC 1.3.99.1
   2-Demethylmenaquinol 8 + Fumarate -> 2-Demethylmenaquinone 8 + Succinate  (cytosol)
   MetaNetX MNXR69006

5. fumarate reductase, EC 1.3.99.1
   Fumarate + Ubiquinol-8 -> Ubiquinone-8 + Succinate  (cytosol)

6. Fumarase, EC 4.2.1.2
   Fumarate + H2O <-> L-malate  (cytosol)
   Genes: ERR2221397.contigs.RAST.CDS.1297 or ERR2221397.contigs.RAST.CDS.1156
   Rhea 12463; KEGG R01082; MetaNetX MNXR99705

7. Oxaloacetate synthase, reversible, EC 2.3.3.1, 2.3.3.3, 4.1.3.7
   Citrate + CoA + H+ <-> Acetyl-CoA + H2O + Oxaloacetate  (cytosol)
   Genes: ERR2221397.contigs.RAST.CDS.575 or ERR2221397.contigs.RAST.CDS.1120
   MetaNetX MNXR1298

8. ITP oxaloacetate carboxy lyase adding ITP phosphoenolpyruvate forming
   ITP(3-) + Oxaloacetate <-> CO2 + IDP(3-) + Phosphoenolpyruvate  (cytosol)
   MetaNetX MNXR71850

9. 2-oxoglutarate synthase (rev), EC 1.2.7.3
   CO2 + Reduced ferredoxin + Succinyl-CoA <-> 2-Oxoglutarate + CoA + Oxidized ferredoxin + H+  (cytosol)
   Genes: ERR2221397.contigs.RAST.CDS.1236 or ERR2221397.contigs.RAST.CDS.1238 or ERR2221397.contigs.RAST.CDS.1237 or ERR2221397.contigs.RAST.CDS.1235
   MetaNetX MNXR84838

Genes: ERR2221397.contigs.RAST.CDS.1631, ERR2221397.contigs.RAST.CDS.1297, ERR2221397.contigs.RAST.CDS.1156, ERR2221397.contigs.RAST.CDS.575, ERR2221397.contigs.RAST.CDS.1120, ERR2221397.contigs.RAST.CDS.1236, ERR2221397.contigs.RAST.CDS.1238, ERR2221397.contigs.RAST.CDS.1237, ERR2221397.contigs.RAST.CDS.1235